One subsystem of SRR9221926.asm1 (Gibbons-Lab/2021_microbiome_course_data), a genome-scale metabolic model of an organism or community that the file does not name: 175 reactions and 113 genes (part 2 of 2).
The model file names no subsystems; reactions are grouped by the subsystem or pathway that their identifiers have in BiGG, VMH, KEGG or MetaCyc, so a group may be only a fragment of its pathway.

92. Cysteate transport via ABC system
   L-Cysteate [extracellular space] + ATP [cytosol] + H2O [cytosol] => L-Cysteate [cytosol] + ADP [cytosol] + H+ [cytosol] + Phosphate [cytosol]
   Genes: k141_2395_61 and k141_2395_62
   MetaNetX MNXR101033

93. L-leucine transport via ABC system
   ATP [cytosol] + H2O [cytosol] + L-Leucine [extracellular space] => ADP [cytosol] + H+ [cytosol] + L-Leucine [cytosol] + Phosphate [cytosol]
   Genes: k141_623_187 or k141_623_188 or k141_623_198 or k141_782_238 or (k141_623_64 and k141_623_65 and k141_623_66 and k141_623_67)
   Rhea 29807, 29808; MetaNetX MNXR101054

94. L-leucine transport in via sodium symport
   L-Leucine [periplasm] + Sodium [periplasm] <=> L-Leucine [cytosol] + Sodium [cytosol]
   Genes: k141_2350_105
   Rhea 29263, 29264; MetaNetX MNXR101056

95. L leucine reversible transport via proton symport
   H+ [extracellular space] + L-Leucine [extracellular space] => H+ [cytosol] + L-Leucine [cytosol]
   Genes: k141_2350_105 or k141_2362_37 or (k141_2350_31 and k141_2350_32)
   MetaNetX MNXR101055

96. Laminoribiose transport via ABC-transporter
   ATP [cytosol] + H2O [cytosol] + Laminaribiose [extracellular space] => ADP [cytosol] + H+ [cytosol] + Laminaribiose [cytosol] + Phosphate [cytosol]
   Genes: k141_2350_133 and k141_782_32
   MetaNetX MNXR101099

97. Tripeptide transport
   ATP [cytosol] + H2O [cytosol] + Lysine-glutamine-glycine tripeptide [extracellular space] => ADP [cytosol] + H+ [cytosol] + Lysine-glutamine-glycine tripeptide [cytosol] + Phosphate [cytosol]

98. Maltose transport via PEP:Pyr PTS
   Maltose [extracellular space] + Phosphoenolpyruvate [cytosol] => Maltose 6'-phosphate [cytosol] + Pyruvate [cytosol]
   Genes: k141_2350_125 or (k141_2350_125 and k141_2350_126)
   MetaNetX MNXR101363

99. Malate HNa lactate antiporter
   2 H+ [extracellular space] + L-Lactate [cytosol] + L-Malate [extracellular space] + Sodium [cytosol] => 2 H+ [cytosol] + L-Lactate [extracellular space] + L-Malate [cytosol] + Sodium [extracellular space]
   Genes: k141_2350_123
   MetaNetX MNXR101369

100. L malate reversible transport via proton symport
   H+ [extracellular space] + L-Malate [extracellular space] => H+ [cytosol] + L-Malate [cytosol]
   Genes: k141_2350_26 or k141_623_142 or k141_782_172
   MetaNetX MNXR101372

101. Namalate symporter
   L-Malate [extracellular space] + Sodium [extracellular space] => L-Malate [cytosol] + Sodium [cytosol]
   Genes: k141_623_142 or k141_623_638
   MetaNetX MNXR101368

102. Na+/malate symporter
   L-Malate [extracellular space] + Sodium [extracellular space] => L-Malate [periplasm] + Sodium [periplasm]
   Genes: k141_707_34
   MetaNetX MNXR101368

103. D-mannose transport via PEP:Pyr PTS
   D-Mannose [extracellular space] + Phosphoenolpyruvate [cytosol] => D-Mannose 6-phosphate [cytosol] + Pyruvate [cytosol]
   Genes: k141_2350_121 or (k141_2350_121 and k141_2350_125) or (k141_2350_125 and k141_2350_126) or (k141_2350_121 and k141_2350_125 and k141_2350_126)
   MetaNetX MNXR101401

104. D-methionine transport via ABC system
   ATP [cytosol] + H2O [cytosol] + D-Methionine [extracellular space] => ADP [cytosol] + H+ [cytosol] + D-Methionine [cytosol] + Phosphate [cytosol]
   Genes: (k141_623_187 and k141_782_239) or (k141_782_194 and k141_782_355) or (k141_2350_29 and k141_782_194 and k141_782_355) or (k141_782_193 and k141_782_194 and k141_782_343) or (k141_782_194 and k141_782_343 and k141_782_355) or (k141_782_343 and k141_782_355 and k141_782_356)
   Rhea 29767, 29768; MetaNetX MNXR101472

105. L-Methionine S-oxide transport via ABC system
   ATP [cytosol] + H2O [cytosol] + L-Methionine Sulfoxide [extracellular space] => ADP [cytosol] + H+ [cytosol] + L-Methionine Sulfoxide [cytosol] + Phosphate [cytosol]
   Genes: k141_782_194 and k141_782_343

106. L-Methionine R-oxide transport via ABC system
   ATP [cytosol] + H2O [cytosol] + L-methionine-R-sulfoxide [extracellular space] => ADP [cytosol] + H+ [cytosol] + L-methionine-R-sulfoxide [cytosol] + Phosphate [cytosol]
   Genes: k141_782_194 and k141_782_343

107. L methionine R oxide transport via ABC system
   ATP [cytosol] + H2O [cytosol] + L methionine R oxide [extracellular space] => ADP [cytosol] + H+ [cytosol] + L methionine R oxide [cytosol] + Phosphate [cytosol]
   Genes: (k141_623_187 and k141_782_239) or (k141_782_343 and k141_782_355 and k141_782_356)
   MetaNetX MNXR101487

108. L methionine S oxide transport via ABC system
   ATP [cytosol] + H2O [cytosol] + L Methionine S oxide [extracellular space] => ADP [cytosol] + H+ [cytosol] + L Methionine S oxide [cytosol] + Phosphate [cytosol]
   Genes: (k141_623_187 and k141_782_239) or (k141_782_343 and k141_782_355 and k141_782_356)
   MetaNetX MNXR101482

109. L-methionine transport via ABC system
   ATP [cytosol] + H2O [cytosol] + L-Methionine [extracellular space] => ADP [cytosol] + H+ [cytosol] + L-Methionine [cytosol] + Phosphate [cytosol]
   Genes: k141_623_187 or k141_623_188 or k141_623_198 or k141_782_194 or k141_782_238 or k141_782_356 or (k141_2350_76 and k141_782_194) or (k141_2350_76 and k141_782_356) or (k141_623_187 and k141_782_239) or (k141_782_194 and k141_782_343) or (k141_782_194 and k141_782_355) or (k141_782_343 and k141_782_356) or (k141_2350_29 and k141_782_194 and k141_782_355) or (k141_782_193 and k141_782_194 and k141_782_343) or (k141_782_343 and k141_782_355 and k141_782_356)
   Rhea 29779, 29780; MetaNetX MNXR101489

110. Na+/fumarate symporter
   Fumarate [extracellular space] + Sodium [extracellular space] => Fumarate [cytosol] + Sodium [cytosol]
   Genes: k141_623_638

111. D-Mannitol 1-phosphate transport (transport mechanism unknown - evidence from biolog data)
   D-Mannitol 1-phosphate [extracellular space] <=> D-Mannitol 1-phosphate [cytosol]

112. Mannitol transport via PEP:Pyr PTS
   D-Mannitol [extracellular space] + Phosphoenolpyruvate [cytosol] => D-Mannitol 1-phosphate [cytosol] + Pyruvate [cytosol]
   Genes: k141_2350_125 or (k141_2350_125 and k141_2350_126)
   MetaNetX MNXR101677

113. Methanesulfonate transport via ABC system
   ATP [cytosol] + H2O [cytosol] + Methanesulfonate [extracellular space] => ADP [cytosol] + H+ [cytosol] + Methanesulfonate [cytosol] + Phosphate [cytosol]
   Genes: k141_2395_61 and k141_2395_62
   MetaNetX MNXR101741

114. Potassium/sodium symport system (periplasm)
   Potassium [periplasm] + Sodium [periplasm] => Potassium [cytosol] + Sodium [cytosol]
   Genes: k141_623_730 and k141_623_731

115. Sodium proton antiporter (H:NA is 2)
   2 H+ [extracellular space] + Sodium [cytosol] => 2 H+ [cytosol] + Sodium [extracellular space]
   Genes: k141_2350_123
   Rhea 29251, 29252; MetaNetX MNXR101915

116. Nickel transport via ABC system, EC 3.6.3.24
   ATP [cytosol] + H2O [cytosol] + Nickel [extracellular space] => ADP [cytosol] + H+ [cytosol] + Nickel [cytosol] + Phosphate [cytosol]
   Genes: k141_782_355 or (k141_2350_133 and k141_2350_134 and k141_2350_138) or (k141_2350_133 and k141_2350_136 and k141_782_30) or (k141_2350_133 and k141_2350_134 and k141_625_107 and k141_782_30)
   Rhea 15557, 15558; MetaNetX MNXR101959

117. Octadecanoate transport via proton symport
   H+ [periplasm] + Octadecanoate (n-C18:0) [periplasm] => H+ [cytosol] + Octadecanoate (n-C18:0) [cytosol]
   MetaNetX MNXR102142

118. OXAt_1
   Oxalate [extracellular space] <=> Oxalate [cytosol]

119. L phenylalanine reversible transport via proton symport
   H+ [extracellular space] + L-Phenylalanine [extracellular space] => H+ [cytosol] + L-Phenylalanine [cytosol]
   Genes: k141_2350_47 or k141_2362_37
   Rhea 28923, 28924; MetaNetX MNXR102635

120. PIMEtr
   Pimelate [extracellular space] => Pimelate [cytosol]
   MetaNetX MNXR102846

121. Phosphate transport via ABC system, EC 3.6.3.27
   ATP [cytosol] + H2O [cytosol] + Phosphate [extracellular space] => ADP [cytosol] + H+ [cytosol] + 2 Phosphate [cytosol]
   Genes: k141_623_748
   Rhea 24440, 24441; MetaNetX MNXR102870

122. Diphosphate transporter,
   H+ [extracellular space] + Diphosphate [extracellular space] => H+ [cytosol] + Diphosphate [cytosol]
   Genes: k141_623_748

123. Tripeptide Opp3 transport
   ATP [cytosol] + H2O [cytosol] + Proline-histidine-glutamine tripeptide [extracellular space] => ADP [cytosol] + H+ [cytosol] + Phosphate [cytosol] + Proline-histidine-glutamine tripeptide [cytosol]
   Genes: k141_625_112 and k141_625_113 and k141_625_114 and k141_625_115

124. L-proline transport via ABC system
   ATP [cytosol] + H2O [cytosol] + L-Proline [extracellular space] => ADP [cytosol] + H+ [cytosol] + Phosphate [cytosol] + L-Proline [cytosol]
   Genes: k141_2395_52 or k141_623_187 or k141_623_188 or k141_623_198 or k141_782_238 or (k141_2395_52 and k141_623_613) or (k141_782_193 and k141_782_356)
   Rhea 29815, 29816; MetaNetX MNXR103210

125. Putrescine transport via ABC system, EC 3.6.3.31
   ATP [cytosol] + H2O [cytosol] + Putrescine [extracellular space] => ADP [cytosol] + H+ [cytosol] + Phosphate [cytosol] + Putrescine [cytosol]
   Genes: k141_2395_61 or k141_623_159 or k141_623_613 or k141_625_75 or k141_707_63 or k141_782_246
   Rhea 29995, 29996; MetaNetX MNXR103338

126. Riboflavin transport in via proton symport
   H+ [extracellular space] + Riboflavin C17H20N4O6 [extracellular space] => H+ [cytosol] + Riboflavin C17H20N4O6 [cytosol]
   Genes: k141_665_10 and k141_665_11 and k141_665_12
   MetaNetX MNXR104030

127. L-Rhamnose transport (transport mechanism unknown - evidence from biolog data)
   L-Rhamnose [extracellular space] <=> L-Rhamnose [cytosol]

128. L-rhamnose transport (ATP-dependent)
   ATP [cytosol] + H2O [cytosol] + L-Rhamnose [extracellular space] => ADP [cytosol] + H+ [cytosol] + Phosphate [cytosol] + L-Rhamnose [cytosol]
   Genes: k141_625_112 and k141_625_113 and k141_625_114
   MetaNetX MNXR104040

129. Tripeptide transport
   ATP [cytosol] + H2O [cytosol] + Serine-glutamine-glycine tripeptide [extracellular space] => ADP [cytosol] + H+ [cytosol] + Phosphate [cytosol] + Serine-glutamine-glycine tripeptide [cytosol]
   Genes: k141_625_112 and k141_625_113 and k141_625_114 and k141_625_115

130. L-serine transport via ABC system (periplasm)
   ATP [cytosol] + H2O [cytosol] + L-Serine [periplasm] => ADP [cytosol] + H+ [cytosol] + Phosphate [cytosol] + L-Serine [cytosol]
   Genes: k141_623_64 and k141_623_66 and k141_623_67
   MetaNetX MNXR104351

131. L serine reversible transport via proton symport
   H+ [extracellular space] + L-Serine [extracellular space] => H+ [cytosol] + L-Serine [cytosol]
   Genes: k141_2350_47 or k141_2362_37
   Rhea 28887, 28888; MetaNetX MNXR104352

132. Siderophore Mediated Iron Acquisition: Staphyloferrin A transport via ABC
   ATP [cytosol] + H2O [cytosol] + Iron bound extracellular staphyloferrin B [extracellular space] => ADP [cytosol] + Fe2+ [cytosol] + H+ [cytosol] + Phosphate [cytosol] + Staphyloferrin B [cytosol]
   Genes: k141_623_518 and k141_623_519

133. STFRNBt
   Staphyloferrin B [cytosol] => Staphyloferrin B [extracellular space]
   Genes: k141_782_165

134. Siderophore Mediated Iron Acquisition: Staphyloferrin B transport via ABC
   ATP [cytosol] + H2O [cytosol] + Iron bound extracellular staphyloferrin A [extracellular space] => ADP [cytosol] + Fe2+ [cytosol] + H+ [cytosol] + Phosphate [cytosol] + Staphyloferrin A [cytosol]
   Genes: k141_623_518 and k141_623_519

135. Siderophore Mediated Iron Acquisition: Staphyloferrin A export
   ATP [cytosol] + H2O [cytosol] + Staphyloferrin A [cytosol] => ADP [cytosol] + H+ [cytosol] + Phosphate [cytosol] + Staphyloferrin A [extracellular space]
   Genes: k141_623_518 and k141_623_519

136. Sulfate transport in via proton symport
   H+ [extracellular space] + Sulfate [extracellular space] => H+ [cytosol] + Sulfate [cytosol]
   Genes: k141_623_748 or k141_782_361
   Rhea 28574, 28575; MetaNetX MNXR104466

137. Spermidine transport via ABC system, EC 3.6.3.31
   ATP [cytosol] + H2O [cytosol] + Spermidine [extracellular space] => ADP [cytosol] + H+ [cytosol] + Phosphate [cytosol] + Spermidine [cytosol]
   Genes: k141_623_613 or k141_707_63
   Rhea 29999, 30000; MetaNetX MNXR104494

138. Sucrose transport via PEP:Pyr PTS
   Phosphoenolpyruvate [cytosol] + Sucrose [extracellular space] => Pyruvate [cytosol] + Sucrose 6-phosphate [cytosol]
   Genes: k141_2350_125 or (k141_2350_125 and k141_2350_126)
   MetaNetX MNXR104643

139. Sulfate transport via ABC system, EC 3.6.3.25
   ATP [cytosol] + H2O [cytosol] + Sulfate [extracellular space] => ADP [cytosol] + H+ [cytosol] + Phosphate [cytosol] + Sulfate [cytosol]
   Genes: k141_623_159 or k141_665_11 or k141_782_246 or k141_782_68 or k141_8_2 or (k141_623_159 and k141_782_245) or (k141_782_245 and k141_782_246)
   Rhea 10192, 10193; MetaNetX MNXR104655

140. Sulfur diffusion
   Sulfur [extracellular space] <=> Sulfur [cytosol]
   Genes: none (spontaneous)
   MetaNetX MNXR138845

141. Taurine transport via ABC system, EC 3.6.3.36
   ATP [cytosol] + H2O [cytosol] + Taurine [extracellular space] => ADP [cytosol] + H+ [cytosol] + Phosphate [cytosol] + Taurine [cytosol]
   Genes: k141_2395_61 or k141_2395_62 or (k141_2395_61 and k141_2395_62)
   Rhea 14613, 14614; MetaNetX MNXR104732

142. Thiamine transport via ABC system
   ATP [cytosol] + H2O [cytosol] + Thiamin [extracellular space] => ADP [cytosol] + H+ [cytosol] + Phosphate [cytosol] + Thiamin [cytosol]
   Genes: k141_782_68
   MetaNetX MNXR138862

143. L threonine reversible transport via proton symport
   H+ [extracellular space] + L-Threonine [extracellular space] => H+ [cytosol] + L-Threonine [cytosol]
   Genes: k141_2350_47 or k141_2362_37
   Rhea 28883, 28884; MetaNetX MNXR104850

144. Trehalose transport via PEP:Pyr PTS, EC 2.7.1.69
   Phosphoenolpyruvate [cytosol] + Trehalose [extracellular space] => Pyruvate [cytosol] + Alpha,alpha'-Trehalose 6-phosphate [cytosol]
   Genes: k141_2350_125 or (k141_2350_125 and k141_2350_126)
   MetaNetX MNXR104931

145. L tryptophan reversible transport via proton symport
   H+ [extracellular space] + L-Tryptophan [extracellular space] => H+ [cytosol] + L-Tryptophan [cytosol]
   Genes: k141_2350_47 or k141_2362_37
   Rhea 28879, 28880; MetaNetX MNXR104950

146. Thiosulfate transport via ABC system, EC 3.6.3.25
   ATP [cytosol] + H2O [cytosol] + Thiosulfate [extracellular space] => ADP [cytosol] + H+ [cytosol] + Phosphate [cytosol] + Thiosulfate [cytosol]
   Genes: k141_623_159 or k141_665_11 or k141_782_246 or (k141_623_159 and k141_782_245) or (k141_782_245 and k141_782_246)
   Rhea 29871, 29872; MetaNetX MNXR104964

147. L tyrosine reversible transport via proton symport
   H+ [extracellular space] + L-Tyrosine [extracellular space] => H+ [cytosol] + L-Tyrosine [cytosol]
   Genes: k141_2350_47 or k141_2362_37
   Rhea 28875, 28876; MetaNetX MNXR105003

148. Urate permease
   H+ [extracellular space] + Urate [extracellular space] => H+ [cytosol] + Urate [cytosol]
   Genes: k141_623_664
   MetaNetX MNXR105146

149. Uracil transport in via proton symport
   H+ [extracellular space] + Uracil [extracellular space] => H+ [cytosol] + Uracil [cytosol]
   Genes: k141_623_664 or k141_782_282
   Rhea 29239, 29240; MetaNetX MNXR105148

150. L-valine transport via ABC system
   ATP [cytosol] + H2O [cytosol] + L-Valine [extracellular space] => ADP [cytosol] + H+ [cytosol] + Phosphate [cytosol] + L-Valine [cytosol]
   Genes: k141_623_187 or k141_623_188 or k141_623_198 or k141_782_238 or (k141_623_64 and k141_623_65 and k141_623_66 and k141_623_67)
   Rhea 29803, 29804; MetaNetX MNXR105187

151. L valine reversible transport via proton symport
   H+ [extracellular space] + L-Valine [extracellular space] => H+ [cytosol] + L-Valine [cytosol]
   Genes: k141_2350_105 or k141_2362_37 or (k141_2350_31 and k141_2350_32)
   MetaNetX MNXR105188

152. Xanthine transport in via proton symport
   H+ [extracellular space] + Xanthine [extracellular space] => H+ [cytosol] + Xanthine [cytosol]
   Genes: k141_623_664 or k141_623_687
   Rhea 29663, 29664; MetaNetX MNXR105227

153. Xylotriose ABC transport
   ATP [cytosol] + H2O [cytosol] + Xylotriose [extracellular space] => ADP [cytosol] + H+ [cytosol] + Phosphate [cytosol] + Xylotriose [cytosol]
   Genes: k141_782_31
   MetaNetX MNXR105250

154. Oligo-xylan ABC transport
   ATP [cytosol] + H2O [cytosol] + Xylan (4 backbone units, 1 glcur side chain) [extracellular space] => ADP [cytosol] + H+ [cytosol] + Phosphate [cytosol] + Xylan (4 backbone units, 1 glcur side chain) [cytosol]
   Genes: k141_782_31 or (k141_2350_133 and k141_625_112 and k141_625_113 and k141_625_114)
   MetaNetX MNXR105251

155. Xylobiose ABC transport
   ATP [cytosol] + H2O [cytosol] + Xylobiose [extracellular space] => ADP [cytosol] + H+ [cytosol] + Phosphate [cytosol] + Xylobiose [cytosol]
   Genes: k141_782_31
   MetaNetX MNXR105252

156. D-xylose transport via ABC system
   ATP [cytosol] + H2O [cytosol] + D-Xylose [extracellular space] => ADP [cytosol] + H+ [cytosol] + Phosphate [cytosol] + D-Xylose [cytosol]
   Genes: k141_782_31 or (k141_782_59 and k141_782_60) or (k141_2350_133 and k141_625_112 and k141_625_113 and k141_625_114)
   Rhea 29899, 29900; MetaNetX MNXR105268

157. Zinc transport via ABC system, EC 3.6.3.5
   ATP [cytosol] + H2O [cytosol] + Zinc [extracellular space] => ADP [cytosol] + H+ [cytosol] + Phosphate [cytosol] + Zinc [cytosol]
   Genes: k141_2395_51 or k141_782_137 or k141_782_175 or (k141_782_137 and k141_782_174) or (k141_782_174 and k141_782_175) or (k141_782_175 and k141_782_176) or (k141_2350_133 and k141_2350_136 and k141_782_30) or (k141_782_174 and k141_782_175 and k141_782_176)
   Rhea 29795, 29796; MetaNetX MNXR105281

158. Facilitated diffusion
   Folate [extracellular space] => Folate [cytosol]
   Genes: k141_665_10 and k141_665_11 and k141_665_12
   MetaNetX MNXR105408

159. Acetoin transport via ABC system
   R Acetoin [extracellular space] + ATP [cytosol] + H2O [cytosol] => R Acetoin [cytosol] + ADP [cytosol] + H+ [cytosol] + Phosphate [cytosol]
   Genes: k141_623_452 or (k141_623_451 and k141_623_452)
   MetaNetX MNXR95424

160. Acetoin efflux  via ABC system
   R Acetoin [cytosol] + ATP [cytosol] + H2O [cytosol] => R Acetoin [extracellular space] + ADP [cytosol] + H+ [cytosol] + Phosphate [cytosol]
   Genes: k141_623_451 and k141_623_452
   MetaNetX MNXR95425

161. Cobalt (Co+2) transport via diffusion (extracellular to cytoplasm)
   Co2+ [cytosol] <=> Co2+ [extracellular space]
   Genes: k141_2350_45 or k141_2395_50
   Rhea 28578, 28579; MetaNetX MNXR96821

162. Cobalt transport via ABC system
   ATP [cytosol] + Co2+ [extracellular space] + H2O [cytosol] => ADP [cytosol] + Co2+ [cytosol] + H+ [cytosol] + Phosphate [cytosol]
   Genes: k141_665_11 or k141_665_12 or k141_782_68 or (k141_2350_133 and k141_2350_136 and k141_782_30) or (k141_665_10 and k141_665_11 and k141_665_12)
   Rhea 32779, 32780; MetaNetX MNXR96862

163. Copper transport via ABC system, EC 3.6.3.4
   ATP [cytosol] + Copper [extracellular space] + H2O [cytosol] => ADP [cytosol] + Copper [cytosol] + H+ [cytosol] + Phosphate [cytosol]
   Genes: k141_625_28
   Rhea 10376, 10377; MetaNetX MNXR96952

164. Copper export via ATPase, EC 3.6.3.4
   ATP [cytosol] + Copper [cytosol] + H2O [cytosol] => ADP [cytosol] + Copper [extracellular space] + H+ [cytosol] + Phosphate [cytosol]
   Genes: k141_625_28
   Rhea 10376, 10377; MetaNetX MNXR96950

165. Na+/succinate symporter
   Sodium [extracellular space] + Succinate [extracellular space] => Sodium [cytosol] + Succinate [cytosol]
   Genes: k141_623_638

166. Tartrate/succinate antiporter
   Succinate [cytosol] + L-tartrate [extracellular space] <=> Succinate [extracellular space] + L-tartrate [cytosol]
   Genes: k141_707_29
   Rhea 29259, 29260; MetaNetX MNXR104723

167. Magnesium transport via ABC system, EC 3.6.3.2
   ATP [cytosol] + H2O [cytosol] + Magnesium [extracellular space] => ADP [cytosol] + H+ [cytosol] + Magnesium [cytosol] + Phosphate [cytosol]
   Genes: k141_2395_50
   Rhea 10260, 10261; MetaNetX MNXR101505

168. Magnesium transport in/out via permease (no H+)
   Magnesium [cytosol] <=> Magnesium [extracellular space]
   Genes: k141_2350_45 or k141_2395_50 or k141_623_660
   Rhea 29827, 29828; MetaNetX MNXR101507

169. Manganese transport via ABC system, EC 3.6.3.35
   ATP [cytosol] + H2O [cytosol] + Manganese [extracellular space] => ADP [cytosol] + H+ [cytosol] + Manganese [cytosol] + Phosphate [cytosol]
   Genes: k141_623_111 or k141_782_137 or (k141_782_135 and k141_782_137) or (k141_782_135 and k141_782_137 and k141_782_138) or (k141_782_135 and k141_782_136 and k141_782_137 and k141_782_138)
   Rhea 17365, 17366; MetaNetX MNXR101680

170. Mn2t
   2 H+ [extracellular space] + Manganese [cytosol] => 2 H+ [cytosol] + Manganese [extracellular space]
   Genes: k141_782_83

171. Manganese transport in via proton symport
   H+ [extracellular space] + Manganese [extracellular space] => H+ [cytosol] + Manganese [cytosol]
   Genes: k141_782_83
   Rhea 29007, 29008; MetaNetX MNXR101681

172. Molybdate transport via ABC system, EC 3.6.3.29
   ATP [cytosol] + H2O [cytosol] + Molybdate [extracellular space] => ADP [cytosol] + H+ [cytosol] + Molybdate [cytosol] + Phosphate [cytosol]
   Genes: k141_623_159 or k141_782_245 or k141_782_246 or (k141_1754_2 and k141_782_245) or (k141_623_159 and k141_782_245) or (k141_782_244 and k141_782_245) or (k141_782_245 and k141_782_246) or (k141_782_244 and k141_782_245 and k141_782_246)
   Rhea 22020, 22021; MetaNetX MNXR101689

173. T06232b, EC 3.6.3.29
   ATP [cytosol] + H2O [cytosol] + Molybdate [cytosol] => ADP [cytosol] + H+ [cytosol] + Molybdate [extracellular space] + Phosphate [cytosol]
   Genes: k141_1754_2 and k141_782_245

174. D-ribose transport via ABC system, EC 3.6.3.17
   ATP [cytosol] + H2O [cytosol] + D-Ribose [extracellular space] => ADP [cytosol] + H+ [cytosol] + Phosphate [cytosol] + D-Ribose [cytosol]
   Genes: (k141_782_59 and k141_782_60) or (k141_782_58 and k141_782_59 and k141_782_60) or (k141_782_58 and k141_782_59 and k141_782_60 and k141_782_61)
   Rhea 29903, 29904; MetaNetX MNXR104034

175. D ribose transport out via ABC system
   ATP [cytosol] + H2O [cytosol] + D-Ribose [cytosol] => ADP [cytosol] + H+ [cytosol] + Phosphate [cytosol] + D-Ribose [extracellular space]
   Genes: k141_782_61 or (k141_782_58 and k141_782_59 and k141_782_60 and k141_782_61)
   Rhea 29903, 29904; MetaNetX MNXR104035

Subsystem: Transport